Purine synthesis in Parageobacillus toebii
Subsystem of Parageobacillus_toebii_MAG_03_testmultiplegenomes (TheMEMOLab/SalmonMicrobialGenomeAtlas_SMGA), a genome-scale metabolic model of Parageobacillus toebii. It holds 13 reactions and 14 genes.

1. adenylsuccinate lyase, EC 4.3.2.2
   N6-(1,2-Dicarboxyethyl)-AMP ⇌ AMP + Fumarate  (cytosol)
   Genes: Parageobacillus_toebii_MAG_03__testmultiplegenomes.RAST.CDS.426 or Parageobacillus_toebii_MAG_03__testmultiplegenomes.RAST.CDS.426

2. adenylosuccinate lyase, EC 4.3.2.2
   (S)-2-[5-Amino-1-(5-phospho-D-ribosyl)imidazole-4-carboxamido]succinate ⇌ 5-Amino-1-(5-Phospho-D-ribosyl)imidazole-4-carboxamide + Fumarate  (cytosol)
   Genes: Parageobacillus_toebii_MAG_03__testmultiplegenomes.RAST.CDS.426

3. Phosphoribosylaminoimidazolecarboxamide Formyltransferase, EC 2.1.2.3
   10-Formyltetrahydrofolate + 5-Amino-1-(5-Phospho-D-ribosyl)imidazole-4-carboxamide ⇌ 5-Formamido-1-(5-phospho-D-ribosyl)imidazole-4-carboxamide + 5,6,7,8-Tetrahydrofolate  (cytosol)
   Genes: Parageobacillus_toebii_MAG_03__testmultiplegenomes.RAST.CDS.1323

4. IMP Cyclohydrolase, EC 2.1.2.3, 3.5.4.10
   H2O + IMP ⇌ 5-Formamido-1-(5-phospho-D-ribosyl)imidazole-4-carboxamide  (cytosol)
   Genes: Parageobacillus_toebii_MAG_03__testmultiplegenomes.RAST.CDS.1323

5. 1-(5-Phosphoribosyl)-5-amino-4-imidazolecarboxamide:pyrophosphate phosphoribosyltransferase
   5-Amino-4-imidazolecarboxyamide + 5-Phospho-alpha-D-ribose 1-diphosphate → 5-Amino-1-(5-Phospho-D-ribosyl)imidazole-4-carboxamide + H+ + Diphosphate  (cytosol)
   Genes: Parageobacillus_toebii_MAG_03__testmultiplegenomes.RAST.CDS.760

6. phosphoribosylaminoimidazole carboxylase (mutase rxn), EC 5.4.99.18
   5-amino-1-(5-phospho-D-ribosyl)imidazole-4-carboxylate ⇌ 5-phosphoribosyl-5-carboxyaminoimidazole  (cytosol)
   Genes: Parageobacillus_toebii_MAG_03__testmultiplegenomes.RAST.CDS.428

7. Glutamine Phosphoribosyldiphosphate Amidotransferase, EC 2.4.2.14
   L-glutamine + H2O + 5-Phospho-alpha-D-ribose 1-diphosphate → L-glutamate + Diphosphate + 5-Phospho-beta-D-ribosylamine  (cytosol)
   Genes: Parageobacillus_toebii_MAG_03__testmultiplegenomes.RAST.CDS.1320

8. phosphoribosylglycinamide synthetase
   ATP + Glycine + 5-Phospho-beta-D-ribosylamine → ADP + N1-(5-Phospho-D-ribosyl)glycinamide + H+ + phosphate  (cytosol)
   Genes: Parageobacillus_toebii_MAG_03__testmultiplegenomes.RAST.CDS.1324

9. phosphoribosylglycinamide formyltransferase, irreversible
   10-Formyltetrahydrofolate + N1-(5-Phospho-D-ribosyl)glycinamide → N2-Formyl-N1-(5-phospho-D-ribosyl)glycinamide + H+ + 5,6,7,8-Tetrahydrofolate  (cytosol)
   Genes: Parageobacillus_toebii_MAG_03__testmultiplegenomes.RAST.CDS.1322

10. Phosphoribosylformylglycinamidine Synthase, EC 6.3.5.3
   ATP + N2-Formyl-N1-(5-phospho-D-ribosyl)glycinamide + L-glutamine + H2O → ADP + 2-(Formamido)-N1-(5-phospho-D-ribosyl)acetamidine + L-glutamate + H+ + phosphate  (cytosol)
   Genes: Parageobacillus_toebii_MAG_03__testmultiplegenomes.RAST.CDS.423 and (Parageobacillus_toebii_MAG_03__testmultiplegenomes.RAST.CDS.1319 or Parageobacillus_toebii_MAG_03__testmultiplegenomes.RAST.CDS.422) and Parageobacillus_toebii_MAG_03__testmultiplegenomes.RAST.CDS.424

11. phosphoribosylaminoimidazole synthase, EC 6.3.3.1
   ATP + 2-(Formamido)-N1-(5-phospho-D-ribosyl)acetamidine → ADP + 5-amino-1-(5-phospho-D-ribosyl)imidazole + 2 H+ + phosphate  (cytosol)
   Genes: Parageobacillus_toebii_MAG_03__testmultiplegenomes.RAST.CDS.1321

12. phosphoribosylaminoimidazole carboxylase, EC 6.3.4.18
   5-amino-1-(5-phospho-D-ribosyl)imidazole + ATP + Bicarbonate → 5-phosphoribosyl-5-carboxyaminoimidazole + ADP + H+ + phosphate  (cytosol)
   Genes: Parageobacillus_toebii_MAG_03__testmultiplegenomes.RAST.CDS.427

13. phosphoribosylaminoimidazolesuccinocarboxamide synthase, EC 6.3.2.6
   5-amino-1-(5-phospho-D-ribosyl)imidazole-4-carboxylate + L-aspartate + ATP → (S)-2-[5-Amino-1-(5-phospho-D-ribosyl)imidazole-4-carboxamido]succinate + ADP + H+ + phosphate  (cytosol)
   Genes: Parageobacillus_toebii_MAG_03__testmultiplegenomes.RAST.CDS.425

Genes: Parageobacillus_toebii_MAG_03__testmultiplegenomes.RAST.CDS.426, Parageobacillus_toebii_MAG_03__testmultiplegenomes.RAST.CDS.760, Parageobacillus_toebii_MAG_03__testmultiplegenomes.RAST.CDS.1323, Parageobacillus_toebii_MAG_03__testmultiplegenomes.RAST.CDS.427, Parageobacillus_toebii_MAG_03__testmultiplegenomes.RAST.CDS.428, Parageobacillus_toebii_MAG_03__testmultiplegenomes.RAST.CDS.1322, Parageobacillus_toebii_MAG_03__testmultiplegenomes.RAST.CDS.1320, Parageobacillus_toebii_MAG_03__testmultiplegenomes.RAST.CDS.1324, Parageobacillus_toebii_MAG_03__testmultiplegenomes.RAST.CDS.1321, Parageobacillus_toebii_MAG_03__testmultiplegenomes.RAST.CDS.425, Parageobacillus_toebii_MAG_03__testmultiplegenomes.RAST.CDS.423, Parageobacillus_toebii_MAG_03__testmultiplegenomes.RAST.CDS.1319, Parageobacillus_toebii_MAG_03__testmultiplegenomes.RAST.CDS.422, Parageobacillus_toebii_MAG_03__testmultiplegenomes.RAST.CDS.424